Sulfur metabolism in an organism or community that the file does not name
Subsystem of PS_utrecht_gapfilled_RCH2-glucose (NJPBioInfoProjects/bf768_final_project_psimiae_database), a genome-scale metabolic model of an organism or community that the file does not name. It holds 3 reactions and 3 genes.
The model file names no subsystems; reactions are grouped by the subsystem or pathway that their identifiers have in BiGG, VMH, KEGG or MetaCyc, so a group may be only a fragment of its pathway.

- 3-phosphoadenylylsulfate + trdrd -> Adenosine 3-5-bisphosphate + H+ + Sulfite + trdox in the cytosol. adenosine 3',5'-bisphosphate,sulfite:oxidized-thioredoxin oxidoreductase (3'-phosphoadenosine-5'-phosphosulfate -forming) (EC 1.8.4.8), encoded by PS417_25285 and PS417_27375 and PS417_12085.
- NH3 + H2S + H+ + 2-Oxobutyrate -> Homocysteine + H2O in the cytosol. L-homocysteine hydrogen-sulfide-lyase (deaminating; 2-oxobutanoate-forming) (EC 4.4.1.2), no gene assigned.
- Sulfate + AMP + 2 H+ -> H2O + APS in the cytosol. Adenylylsulfate sulfohydrolase (EC 3.6.2.1), no gene assigned.